Glycine, serine, alanine, and threonine metabolism in Enterococcus faecium 9830091 5
Subsystem of AGORA2 Enterococcus faecium 9830091 5, a genome-scale metabolic model of Enterococcus faecium 9830091 5, version 2.01. It holds 8 reactions and 8 genes.

reaction | equation | compartment | EC | gene rule | PMID
aspartate-semialdehyde dehydrogenase | L-Aspartate 4-semialdehyde + NADP+ + phosphate ⇌ 4-Phospho-L-aspartate + H+ + NADPH | cytosol | 1.2.1.11 | 1157433.3.2462_2.peg | -
aspartate kinase | L-aspartate + ATP ⇌ 4-Phospho-L-aspartate + ADP | cytosol | 2.7.2.4 | 1157433.3.2461.peg | -
glycine cleavage complex | S-Aminomethyldihydrolipoylprotein + 5,6,7,8-Tetrahydrofolate → Dihydrolipolprotein + 5,10-Methylenetetrahydrofolate + Ammonium | cytosol | 2.1.2.10 | SGG_RS14895 and unknown gene | -
glycine-cleavage complex | Dihydrolipolprotein + NAD+ → H+ + Lipoylprotein + NADH | cytosol | 1.8.1.4 | (SGG_RS14895 and unknown genes and SGG_RS14895 and unknown gene) | -
Glycine Hydroxymethyltransferase, Reversible | L-serine + 5,6,7,8-Tetrahydrofolate ⇌ Glycine + H2O + 5,10-Methylenetetrahydrofolate | cytosol | 2.1.2.1 | 1157433.3.1875.peg | -
glycine C-acetyltransferase | Acetyl-CoA + Glycine ⇌ L-2-amino-3-oxobutanoic acid + CoA | cytosol | 2.3.1.29 | 1157433.3.1135_4.peg | -
3-Phospho-D-glycerateNAD+ 2-oxidoreductase | 3-Phospho-D-glycerate + NAD+ ⇌ 3-phosphonatooxypyruvate(3-) + H+ + NADH | cytosol | 1.1.1.95 | 1157433.3.1603.peg or 1157433.3.1836.peg | -
L-threonine dehydrogenase | NAD+ + L-threonine → L-2-amino-3-oxobutanoic acid + H+ + NADH | cytosol | 1.1.1.103 | 1157433.3.1134.peg | -

Genes: 1157433.3.2462_2.peg, 1157433.3.2461.peg, SGG_RS14895, 1157433.3.1875.peg, 1157433.3.1135_4.peg, 1157433.3.1603.peg, 1157433.3.1836.peg, 1157433.3.1134.peg